Biotin metabolism in Geobacter metallireducens GS-15
Subsystem of KBase model GCF_000012925.1, a genome-scale metabolic model of Geobacter metallireducens GS-15. It holds 3 reactions and 3 genes.
The model file names no subsystems; reactions are grouped by the subsystem or pathway that their identifiers have in BiGG, VMH, KEGG or MetaCyc, so a group may be only a fragment of its pathway.

1. 6-Carboxyhexanoyl-CoA:L-alanine C-carboxyhexanoyltransferase (decarboxylating), EC 2.3.1.47
   L-Alanine + H+ + Pimeloyl-CoA → CoA + CO2 + 8-Amino-7-oxononanoate  (cytosol)
   Genes: GMET_RS04215

2. S-Adenosyl-L-methionine:8-amino-7-oxononanoate aminotransferase, EC 2.6.1.62
   S-Adenosyl-L-methionine + 8-Amino-7-oxononanoate ⇌ 7-8-Diaminononanoate + S-Adenosyl-4-methylthio-2-oxobutanoate  (cytosol)
   Genes: GMET_RS07945

3. 7,8-Diaminononanoate:carbon-dioxide cyclo-ligase, EC 6.3.3.3
   ATP + CO2 + 7-8-Diaminononanoate → ADP + Phosphate + 3 H+ + Dethiobiotin  (cytosol)
   Genes: GMET_RS07950

Genes: GMET_RS07945, GMET_RS07950, GMET_RS04215